Cardiolipin Biosynthesis CL(a-13:0/14:0/i-18:0/21:0) (SMP0675561)

Organism: Rattus norvegicus
Category: Metabolite Pathway / Metabolic
Propagated by homology from SMP0230834

Summary:
Cardiolipin (CL) is an important component of the inner mitochondrial membrane where it constitutes about 20% of the total lipid composition. It is essential for the optimal function of numerous enzymes that are involved in mitochondrial energy metabolism (Wikipedia). Cardiolipin biosynthesis occurs mainly in the mitochondria, but there also exists an alternative synthesis route for CDP-diacylglycerol that takes place in the endoplasmic reticulum. This second route may supplement this pathway. All membrane-localized enzymes are coloured dark green in the image. First, dihydroxyacetone phosphate (or glycerone phosphate) from glycolysis is used by the cytosolic enzyme glycerol-3-phosphate dehydrogenase [NAD(+)] to synthesize sn-glycerol 3-phosphate. Second, the mitochondrial outer membrane enzyme glycerol-3-phosphate acyltransferase esterifies an acyl-group to the sn-1 position of sn-glycerol 3-phosphate to form 1-acyl-sn-glycerol 3-phosphate (lysophosphatidic acid or LPA). Third, the enzyme 1-acyl-sn-glycerol-3-phosphate acyltransferase converts LPA into phosphatidic acid (PA or 1,2-diacyl-sn-glycerol 3-phosphate) by esterifying an acyl-group to the sn-2 position of the glycerol backbone. PA is then transferred to the inner mitochondrial membrane to continue cardiolipin synthesis. Fourth, magnesium-dependent phosphatidate cytidylyltransferase catalyzes the conversion of PA into CDP-diacylglycerol. Fifth, CDP-diacylglycerol--glycerol-3-phosphate 3-phosphatidyltransferase synthesizes phosphatidylglycerophosphate (PGP). Sixth, phosphatidylglycerophosphatase and protein-tyrosine phosphatase dephosphorylates PGP to form phosphatidylglycerol (PG). Last, cardiolipin synthase catalyzes the synthesis of cardiolipin by transferring a phosphatidyl group from a second CDP-diacylglycerol to PG. It requires a divalent metal cation cofactor.

References:
PMID 15057822, PMID 22673903, PMID 15489334, PMID 15632090